Polyketide sugar unit biosynthesis - Nitratidesulfovibrio vulgaris DP4
KEGG pathway dvl00523
Organism: Nitratidesulfovibrio vulgaris DP4 (Prokaryotes > Bacteria > Thermodesulfobacteriota > Nitratidesulfovibrio)
Projected from a reference pathway through KEGG orthologs, so not all of it need apply to this organism.
Class: Metabolism > Metabolism of terpenoids and polyketides

dTDP-L-Rha biosynthesis, Glc-1P => dTDP-L-Rha (module M00793, complete in this genome):
1) D-Glucose 1-phosphate => dTDP-glucose. dTTP + D-Glucose 1-phosphate <=> Diphosphate + dTDP-glucose (R02328, EC 2.7.7.24). Catalysed by glucose-1-phosphate thymidylyltransferase: Dvul_2059.
2) dTDP-glucose => dTDP-4-oxo-6-deoxy-D-glucose. dTDP-glucose <=> dTDP-4-oxo-6-deoxy-D-glucose + H2O (R06513, EC 4.2.1.46). Catalysed by dTDP-glucose 4,6-dehydratase: Dvul_1704.
3) dTDP-4-oxo-6-deoxy-D-glucose <=> dTDP-4-dehydro-beta-L-rhamnose (R06514, EC 5.1.3.13). Catalysed by dTDP-4-dehydrorhamnose 3,5-epimerase: Dvul_2266, Dvul_2887.
4) dTDP-4-dehydro-beta-L-rhamnose => dTDP-L-rhamnose. dTDP-L-rhamnose + NADP+ <=> dTDP-4-dehydro-beta-L-rhamnose + NADPH + H+ (R02777, EC 1.1.1.133). Catalysed by dTDP-4-dehydrorhamnose reductase: Dvul_1705.

Modules complete in this genome:
  dTDP-L-Rha biosynthesis, Glc-1P => dTDP-L-Rha (M00793)
